AGORA2 Enterococcus faecalis T5: Squalene and cholesterol synthesis
Organism: Enterococcus faecalis T5
5 reactions and 5 genes.

1. Hydroxymethylglutaryl CoA synthase, EC 2.3.3.10
   CoA + H+ + Hydroxymethylglutaryl-CoA <=> Acetoacetyl-CoA + Acetyl-CoA + H2O  (cytosol)
   Genes: WMS_RS10375
   MetaNetX MNXR100660

2. Mevalonate Kinase (ATP) Cytosol
   ATP + (R)-mevalonate => (R)-5-phosphonatomevalonate(3-) + ADP + H+  (cytosol)
   Genes: mvk
   MetaNetX MNXR3507

3. Phosphomevalonate Kinase, Cytosol
   (R)-5-phosphonatomevalonate(3-) + ATP => (R)-5-Diphosphomevalonate + ADP  (cytosol)
   Genes: WMS_RS07755
   MetaNetX MNXR69766

4. Diphosphomevalonate Decarboxylase, Cytosol
   (R)-5-Diphosphomevalonate + ATP => ADP + CO2 + Isopentenyl diphosphate + phosphate  (cytosol)
   Genes: mvaD
   MetaNetX MNXR68753

5. Isopentenyl-Diphosphate D-Isomerase, EC 5.3.3.2
   Isopentenyl diphosphate <=> Dimethylallyl diphosphate  (cytosol)
   Genes: fni
   Rhea 23287; KEGG R01123; MetaNetX MNXR100796